One subsystem of Muricauda_eckloniae (AuReMe/HoloInteract), a genome-scale metabolic model of an organism or community that the file does not name: 3 reactions and 5 genes.
The model file names no subsystems; reactions are grouped by the subsystem or pathway that their identifiers have in BiGG, VMH, KEGG or MetaCyc, so a group may be only a fragment of its pathway.

- a [glycine-cleavage complex H protein] N6-dihydrolipoyl-L-lysine + NAD+ <-> a [glycine-cleavage complex H protein] N6-[(R)-lipoyl]-L-lysine + NADH + H+ in the cytosol. RXN-8629, encoded by (BSI__Clin_U_DA1__k141_137024_625) or (BSI__Clin_U_DA1__k141_156287_80).
- glycine + a [glycine-cleavage complex H protein] N6-[(R)-lipoyl]-L-lysine + H+ <-> a [glycine-cleavage complex H protein] N6-aminomethyldihydrolipoyl-L-lysine + CO2 in the cytosol. P-protein, encoded by (BSI__Clin_U_DA1__k141_194361_425) or (BSI__Clin_U_DA1__k141_194361_36).
- a [glycine-cleavage complex H protein] N6-aminomethyldihydrolipoyl-L-lysine + a tetrahydrofolate <-> a [glycine-cleavage complex H protein] N6-dihydrolipoyl-L-lysine + a 5,10-methylenetetrahydrofolate + ammonium in the cytosol. S-aminomethyldihydrolipoylprotein:(6S)-tetrahydrofolate aminomethyltransferase (ammonia-forming), encoded by BSI__Clin_U_DA1__k141_156287_23.

Subsystem: glycine biosynthesis II